Pentose and glucuronate interconversions in Secundilactobacillus paracollinoides DSM 15502 = JCM 11969
Subsystem of Lactobacillus paracollinoides DSM 15502 = JCM 11969 (Tjmoutinho/Lactobacillus), a genome-scale metabolic model of Secundilactobacillus paracollinoides DSM 15502 = JCM 11969. It holds 11 reactions and 26 genes.
The model file names no subsystems; reactions are grouped by the subsystem or pathway that their identifiers have in BiGG, VMH, KEGG or MetaCyc, so a group may be only a fragment of its pathway.

1. ATP:D-ribulose 5-phosphotransferase, EC 2.7.1.16, 2.7.1.47
   ATP + D-Ribulose <=> ADP + H+ + D-Ribulose5-phosphate  (cytosol)
   Genes: 1423785_._4_._peg_._2304 or 1423785_._4_._peg_._816

2. D-xylose aldose-ketose-isomerase, EC 5.3.1.5
   Xylose <=> D-Lyxulose  (cytosol)
   Genes: 1423785_._4_._peg_._1606 or (1423785_._4_._peg_._1550 or 1423785_._4_._peg_._2566 or 1423785_._4_._peg_._3168 or 1423785_._4_._peg_._474)

3. ATP:D-xylulose 5-phosphotransferase, EC 2.7.1.17
   ATP + D-Lyxulose <=> ADP + H+ + D-Xylulose5-phosphate  (cytosol)
   Genes: 1423785_._4_._peg_._1608 or 1423785_._4_._peg_._1859

4. L-ribulose-5-phosphate 4-epimerase, EC 5.1.3.4
   L-ribulose-5-phosphate <=> D-Xylulose5-phosphate  (cytosol)
   Genes: 1423785_._4_._peg_._2305

5. UTP:alpha-D-glucose-1-phosphate uridylyltransferase, EC 2.7.7.9
   UTP + Glucose-1-phosphate <=> PPi + UDP-glucose  (cytosol)
   Genes: 1423785_._4_._peg_._2673 or 1423785_._4_._peg_._341

6. 2-Dehydro-3-deoxy-D-gluconate:NAD+ 5-oxidoreductase, EC 1.1.1.125, 1.1.1.127
   NAD + 2-keto-3-deoxygluconate <=> NADH + H+ + 2,5-Diketo-3-deoxy-D-gluconate  (cytosol)
   Genes: (1423785_._4_._peg_._1940 or 1423785_._4_._peg_._396) or (1423785_._4_._peg_._1940 or 1423785_._4_._peg_._396)

7. L-Arabitol:NADP+ 1-oxidoreductase, EC 1.1.1.21
   NADP + L-Lyxitol <=> NADPH + H+ + L-Arabinose  (cytosol)
   Genes: 1423785_._4_._peg_._2266 or 1423785_._4_._peg_._2267 or 1423785_._4_._peg_._3264 or 1423785_._4_._peg_._331 or 1423785_._4_._peg_._404 or 1423785_._4_._peg_._632 or 1423785_._4_._peg_._818

8. L-Arabinose aldose-ketose-isomerase, EC 5.3.1.4
   L-Arabinose <=> L-Ribulose  (cytosol)
   Genes: 1423785_._4_._peg_._2306

9. ATP:L-ribulose 5-phosphotransferase, EC 2.7.1.16
   ATP + L-Ribulose <=> ADP + H+ + L-ribulose-5-phosphate  (cytosol)
   Genes: 1423785_._4_._peg_._2304

10. L-ribulose-5-phosphate 3-epimerase, EC 5.-.-.-, 5.1.3.1, 5.1.3.22
   L-ribulose-5-phosphate <=> L-Xylulose 5-phosphate  (cytosol)
   Genes: 1423785_._4_._peg_._246 or 1423785_._4_._peg_._561 or 1423785_._4_._peg_._820

11. L-xylulose 1-phosphate glycolaldehyde-lyase (glycerone-phosphate-forming), EC 4.1.2.19
   L-Xylulose 1-phosphate <=> Glycerone-phosphate + Glycolaldehyde  (cytosol)
   Genes: 1423785_._4_._peg_._1807

Genes: 1423785_._4_._peg_._1608, 1423785_._4_._peg_._1859, 1423785_._4_._peg_._2305, 1423785_._4_._peg_._2304, 1423785_._4_._peg_._816, 1423785_._4_._peg_._2306, 1423785_._4_._peg_._1606, 1423785_._4_._peg_._1550, 1423785_._4_._peg_._2566, 1423785_._4_._peg_._3168, 1423785_._4_._peg_._474, 1423785_._4_._peg_._2673, 1423785_._4_._peg_._341, 1423785_._4_._peg_._1940, 1423785_._4_._peg_._396, 1423785_._4_._peg_._246, 1423785_._4_._peg_._561, 1423785_._4_._peg_._820, 1423785_._4_._peg_._2266, 1423785_._4_._peg_._2267, 1423785_._4_._peg_._3264, 1423785_._4_._peg_._331, 1423785_._4_._peg_._404, 1423785_._4_._peg_._632, 1423785_._4_._peg_._818, 1423785_._4_._peg_._1807